Terpenoid backbone biosynthesis in an organism or community that the file does not name
Subsystem of Faecalibacterium_0 (cgj-tang/MAMBO_MCMC_run), a genome-scale metabolic model of an organism or community that the file does not name. It holds 7 reactions and 5 genes.
The model file names no subsystems; reactions are grouped by the subsystem or pathway that their identifiers have in BiGG, VMH, KEGG or MetaCyc, so a group may be only a fragment of its pathway.

1. 1-Deoxy-D-xylulose-5-phosphate isomeroreductase (rxn03958_c0), EC 1.1.1.267
   NADP + 2-C-methyl-D-erythritol4-phosphate <=> NADPH + H+ + 1-deoxy-D-xylulose5-phosphate  (cytosol_0)
   Genes: (kb|g.1372.peg.1065) or (kb|g.1372.peg.1277)

2. 1-hydroxy-2-methyl-2-(E)-butenyl 4-diphosphate reductase (ipdp) (rxn08756_c0), EC 1.17.1.2
   NADH + H+ + 1-Hydroxy-2-methyl-2-butenyl 4-diphosphate => H2O + NAD + Isopentenyldiphosphate  (cytosol_0)
   Genes: unknown gene

3. trans,trans-Farnesyl-diphosphate:isopentenyl-diphosphate (rxn01486_c0), EC 2.5.1.29
   Isopentenyldiphosphate + Farnesyldiphosphate => PPi + Geranylgeranyl diphosphate  (cytosol_0)
   Genes: kb|g.1372.peg.211

4. Undecaprenyl diphosphate synthase (rxn09345_c0), EC 2.5.1.31
   8 Isopentenyldiphosphate + Farnesyldiphosphate => 8 PPi + Bactoprenyl diphosphate  (cytosol_0)
   Genes: unknown gene

5. CTP: 2-C-Methyl-D-erythritol 4-phosphate cytidylyltransferase (rxn03907_c0), EC 2.7.7.60
   CTP + 2-C-methyl-D-erythritol4-phosphate => PPi + 4--cytidine5-diphospho-2-C-methyl-D-erythritol  (cytosol_0)
   Genes: unknown gene

6. ATP: 4-(Cytidine 5'-diphospho)-2-C-methyl-D-erythritol (rxn03908_c0), EC 2.7.1.148
   ATP + 4--cytidine5-diphospho-2-C-methyl-D-erythritol <=> ADP + 2-phospho-4--cytidine5-diphospho-2-C-methyl-D-erythritol  (cytosol_0)
   Genes: kb|g.1372.peg.1565

7. 2-Phospho-4-(cytidine 5'-diphospho)-2-C-methyl-D-erythritol (rxn03910_c0), EC 4.6.1.12
   2-phospho-4--cytidine5-diphospho-2-C-methyl-D-erythritol <=> CMP + 2-C-methyl-D-erythritol2-4-cyclodiphosphate  (cytosol_0)
   Genes: kb|g.1372.peg.268